One subsystem of blankName (saracardoso/Metabolic_Models), a genome-scale metabolic model of Homo sapiens: 28 reactions and 10 genes.

1. MAR02117, EC 1.14.13.-
   H+ + NADPH + O2 + vitamin D3 => calcidiol + H2O + NADP+  (mitochondria)
   Genes: CYP2E1 or CYP27A1
   Evidence: PMID 7937829 Closed in the default model.

2. MAR02130, EC 1.14.13.-
   23s,25-dihydroxyvitamin D3 + H2O + NADP+ <=> calcidiol + H+ + NADPH + O2  (mitochondria)
   Genes: COQ6 or CYP2E1 or CYP4V2
   Evidence: PMID 11012668

3. MAR02138, EC 1.14.13.126
   calcidiol + H+ + NADPH + O2 => (24R)-24,25-dihydroxycalciol + H2O + NADP+  (mitochondria)
   Genes: CYP24A1
   Evidence: PMID 12466393, 12485911 Closed in the default model.

4. MAR02140, EC 1.14.13.126
   (24R)-24,25-dihydroxycalciol + H+ + NADH + O2 => calcitetrol + H2O + NAD+  (mitochondria)
   Genes: CYP24A1 Closed in the default model.

5. MAR02143, EC 1.14.13.-
   calcitetrol + H+ + NADPH + O2 => 24-oxo-1alpha,25-dihydroxyvitamin D3 + 2 H2O + NADP+  (mitochondria)
   Genes: COQ6 or CYP2E1 or CYP4V2

6. MAR02145, EC 1.14.13.-
   24-oxo-1alpha,25-dihydroxyvitamin D3 + H+ + NADPH + O2 => 24-oxo-1alpha,23,25-trihydroxyvitamin D3 + H2O + NADP+  (mitochondria)
   Genes: COQ6 or CYP2E1 or CYP4V2
   Evidence: PMID 11012668

7. MAR08006
   (24R)-24,25-dihydroxycalciol + H+ + NADPH + O2 => calcitetrol + H2O + NADP+  (mitochondria) Closed in the default model.

8. RE1309M, EC 3.4.24.16
   (24R)-24,25-dihydroxycalciol + H+ + NADH + O2 => 23S,25,26-trihydroxyvitamin D3 + H2O + NAD+  (mitochondria)
   Genes: CYP24A1
   Evidence: PMID 11012668 Closed in the default model.

9. MAR02134, EC 1.14.13.-
   23S,25,26-trihydroxyvitamin D3 + O2 => 25-hydroxyvitamin D3-26,23-lactol + H2O2  (mitochondria)
   Genes: COQ6 or CYP2E1 or CYP4V2
   Evidence: PMID 11012668

10. MAR02136, EC 1.14.13.-
   25-hydroxyvitamin D3-26,23-lactol + O2 => 25-hydroxyvitamin D3-26,23-lactone + H2O2  (mitochondria)
   Genes: COQ6 or CYP2E1 or CYP4V2
   Evidence: PMID 11012668

11. MAR08008
   calcidiol + H+ + NADPH + O2 => calcitriol + H2O + NADP+  (mitochondria)
   Genes: LRP2 and CUBN and CYP27B1 and GC Closed in the default model.

12. MAR02132, EC 1.14.13.-
   23s,25-dihydroxyvitamin D3 + H+ + NADH + O2 => 23S,25,26-trihydroxyvitamin D3 + H2O + NAD+  (mitochondria)
   Genes: COQ6 or CYP2E1 or CYP4V2
   Evidence: PMID 11012668

13. MAR07996, EC 1.14.13.15
   H+ + NADPH + O2 + vitamin D2 => 25-hydroxyvitamin D2 + H2O + NADP+  (mitochondria)
   Genes: CYP27A1

14. MAR07999, EC 1.14.13.126
   25-hydroxyvitamin D2 + H+ + NADPH + O2 => 24R,25-dihyoxyvitamin D2 + H2O + NADP+  (mitochondria)
   Genes: CYP24A1 Closed in the default model.

15. MAR08004
   25-hydroxyvitamin D2 + H+ + NADPH + O2 => 1-alpha,25-dihydroxyvitamin D2 + H2O + NADP+  (mitochondria)
   Genes: LRP2 and CUBN and CYP27B1 and GC Closed in the default model.

16. MAR08011
   previtamin D3 => provitamin D3  (cytosol) Closed in the default model.

17. MAR02114
   provitamin D3 => vitamin D3  (cytosol)

18. MAR02115, EC 1.14.13.159
   H+ + NADPH + O2 + vitamin D3 => calcidiol + H2O + NADP+  (cytosol)
   Genes: CYP2R1
   Evidence: PMID 15465040, 7937829

19. MAR02118, EC 1.14.13.13
   calcidiol + H+ + NADPH + O2 => calcitriol + H2O + NADP+  (cytosol)
   Genes: LRP2 and CUBN and CYP27B1 and GC
   Evidence: PMID 11856765, 12855575 Closed in the default model.

20. MAR02129, EC 1.14.13.-
   calcidiol + H+ + NADPH + O2 => 23s,25-dihydroxyvitamin D3 + H2O + NADP+  (cytosol)
   Genes: COQ6 or CYP2E1 or CYP4V2
   Evidence: PMID 11012668

21. MAR02131, EC 1.14.13.-
   23s,25-dihydroxyvitamin D3 + H+ + NADH + O2 => 23S,25,26-trihydroxyvitamin D3 + H2O + NAD+  (cytosol)
   Genes: COQ6 or CYP2E1 or CYP4V2
   Evidence: PMID 11012668

22. MAR02133, EC 1.14.13.-
   23S,25,26-trihydroxyvitamin D3 + O2 => 25-hydroxyvitamin D3-26,23-lactol + H2O2  (cytosol)
   Genes: COQ6 or CYP2E1 or CYP4V2
   Evidence: PMID 11012668

23. MAR02135, EC 1.14.13.-
   25-hydroxyvitamin D3-26,23-lactol + O2 => 25-hydroxyvitamin D3-26,23-lactone + H2O2  (cytosol)
   Genes: COQ6 or CYP2E1 or CYP4V2
   Evidence: PMID 11012668

24. MAR02137, EC 1.14.13.126
   calcidiol + H+ + NADPH + O2 => (24R)-24,25-dihydroxycalciol + H2O + NADP+  (cytosol)
   Genes: CYP24A1
   Evidence: PMID 12466393, 12485911

25. MAR02139, EC 1.14.13.126
   (24R)-24,25-dihydroxycalciol + H+ + NADH + O2 => calcitetrol + H2O + NAD+  (cytosol)
   Genes: CYP24A1

26. MAR02142, EC 1.14.13.-
   calcitetrol + H+ + NADPH + O2 => 24-oxo-1alpha,25-dihydroxyvitamin D3 + 2 H2O + NADP+  (cytosol)
   Genes: COQ6 or CYP2E1 or CYP4V2

27. MAR02144, EC 1.14.13.-
   24-oxo-1alpha,25-dihydroxyvitamin D3 + H+ + NADPH + O2 => 24-oxo-1alpha,23,25-trihydroxyvitamin D3 + H2O + NADP+  (cytosol)
   Genes: COQ6 or CYP2E1 or CYP4V2
   Evidence: PMID 11012668

28. MAR08014
   previtamin D3 => vitamin D3  (cytosol) Closed in the default model.

Genes: CYP2R1, CYP2E1, CYP27A1, LRP2, CUBN, CYP27B1, GC, COQ6, CYP4V2, CYP24A1

Subsystem: Vitamin D metabolism